BO (cumbof/muODE): chitin degradation III (Serratia)
Organism: an organism or community that the file does not name
8 reactions and 11 genes.

- H2O + Chitobiose => 2 N-Acetyl-D-glucosamine in the cytosol. chitobiose N-acetylglucosaminohydrolase (EC 3.2.1.52), encoded by CP012938_1_1224 or CP012938_1_1670 or CP012938_1_1975 or CP012938_1_2253 or CP012938_1_2395 or CP012938_1_311 or CP012938_1_312 or CP012938_1_3357 or CP012938_1_3729 or CP012938_1_3910 or CP012938_1_4493.
- H2O + GA2 => LacCer + N-Acetyl-D-chondrosamine in the cytosol. beta-D-Galactosyl-1,4-beta-D-glucosylceramide N-acetylhexosaminohydrolase (EC 3.2.1.52), encoded by CP012938_1_1224 or CP012938_1_1670 or CP012938_1_1975 or CP012938_1_2253 or CP012938_1_2395 or CP012938_1_311 or CP012938_1_312 or CP012938_1_3357 or CP012938_1_3729 or CP012938_1_3910 or CP012938_1_4493.
- H2O + Globoside => N-Acetyl-D-chondrosamine + Trihexosylceramide in the cytosol. Trihexosylceramide N-acetylhexosaminohydrolase (EC 3.2.1.52), encoded by CP012938_1_1224 or CP012938_1_1670 or CP012938_1_1975 or CP012938_1_2253 or CP012938_1_2395 or CP012938_1_311 or CP012938_1_312 or CP012938_1_3357 or CP012938_1_3729 or CP012938_1_3910 or CP012938_1_4493.
- H2O + GM2 => N-Acetyl-D-chondrosamine + GM3 in the cytosol. N-Acetyl-D-galactosaminyl-(N-acetylneuraminyl)-D-galactosyl-D- glucosylceramide N-acetylhexosaminohydrolase (EC 3.2.1.52), encoded by CP012938_1_1224 or CP012938_1_1670 or CP012938_1_1975 or CP012938_1_2253 or CP012938_1_2395 or CP012938_1_311 or CP012938_1_312 or CP012938_1_3357 or CP012938_1_3729 or CP012938_1_3910 or CP012938_1_4493.
- H2O + Chitobiose => 2 N-Acetyl-beta-D-glucosamine in the cytosol. chitobiose N-acetylglucosaminohydrolase (EC 3.2.1.52), encoded by CP012938_1_1224 or CP012938_1_1670 or CP012938_1_1975 or CP012938_1_2253 or CP012938_1_2395 or CP012938_1_311 or CP012938_1_312 or CP012938_1_3357 or CP012938_1_3729 or CP012938_1_3910 or CP012938_1_4493.
- H2O + GA2 => LacCer + N-Acetyl-beta-D-galactosamine in the cytosol. beta-D-Galactosyl-1,4-beta-D-glucosylceramide N-acetylhexosaminohydrolase (EC 3.2.1.52), encoded by CP012938_1_1224 or CP012938_1_1670 or CP012938_1_1975 or CP012938_1_2253 or CP012938_1_2395 or CP012938_1_311 or CP012938_1_312 or CP012938_1_3357 or CP012938_1_3729 or CP012938_1_3910 or CP012938_1_4493.
- H2O + Globoside => Trihexosylceramide + N-Acetyl-beta-D-galactosamine in the cytosol. Trihexosylceramide N-acetylhexosaminohydrolase (EC 3.2.1.52), encoded by CP012938_1_1224 or CP012938_1_1670 or CP012938_1_1975 or CP012938_1_2253 or CP012938_1_2395 or CP012938_1_311 or CP012938_1_312 or CP012938_1_3357 or CP012938_1_3729 or CP012938_1_3910 or CP012938_1_4493.
- H2O + GM2 => GM3 + N-Acetyl-beta-D-galactosamine in the cytosol. N-Acetyl-D-galactosaminyl-(N-acetylneuraminyl)-D-galactosyl-D- glucosylceramide N-acetylhexosaminohydrolase (EC 3.2.1.52), encoded by CP012938_1_1224 or CP012938_1_1670 or CP012938_1_1975 or CP012938_1_2253 or CP012938_1_2395 or CP012938_1_311 or CP012938_1_312 or CP012938_1_3357 or CP012938_1_3729 or CP012938_1_3910 or CP012938_1_4493.

Genes: CP012938_1_1224, CP012938_1_1670, CP012938_1_1975, CP012938_1_2253, CP012938_1_2395, CP012938_1_311, CP012938_1_312, CP012938_1_3357, CP012938_1_3729, CP012938_1_3910, CP012938_1_4493